Pseudomonas_aeruginosa_RSW1_SEED_model (liaochen1988/Source_code_for_Pseudomonas_Metabolomics_Paper), a genome-scale metabolic model of Pseudomonas aeruginosa: subsystems with one or two reactions
The model file names no subsystems; reactions are grouped by the subsystem or pathway that their identifiers have in BiGG, VMH, KEGG or MetaCyc, so a group may be only a fragment of its pathway.

Biosynthesis of siderophore group nonribosomal peptides
1. Isochorismate pyruvate-hydrolase (rxn02177_c0), EC 3.3.2.1
   H2O + Isochorismate → Pyruvate + 2,3-Dihydroxy-2,3-dihydrobenzoate  (cytosol_0)
   Genes: fig|287.6644.peg.1200 or fig|287.6644.peg.4059

Caprolactam degradation
1. cyclohexane 1 2 dione acylhydrolase decyclizing (rxn03456_c0), EC 3.7.1.11
   H+ + 6-Oxohexanoate ⇌ H2O + Cyclohexan-1,2-dione  (cytosol_0)
   Genes: fig|287.6644.peg.3612
2. Cyclohexylamine:oxygen oxidoreductase (deaminating) (rxn01600_c0), EC 1.4.3.12
   H2O + O2 + Cyclohexanamine ⇌ NH3 + H2O2 + Cyclohexanone  (cytosol_0)
   Genes: fig|287.6644.peg.5017

superpathway of purines degradation in plants
1. Guanosine aminohydrolase (rxn01547_c0), EC 3.5.4.15
   H2O + H+ + Guanosine ⇌ NH3 + Xanthosine  (cytosol_0)
   Genes: fig|287.6644.peg.5992

glycerol-3-phosphate to cytochrome bo oxidase electron transfer
1. sn glycerol 3 phosphate ubiquinone 8 oxidoreductase (rxn08556_c0), EC 1.1.5.3, 1.1.99.5
   Glycerol-3-phosphate + Ubiquinone-8 → Glycerone-phosphate + Ubiquinol-8  (cytosol_0)
   Genes: fig|287.6644.peg.2122 or fig|287.6644.peg.1500
2. anaerobic glycerol 3 phosphate dehydrogenase (rxn08558_c0), EC 1.1.5.3, 1.1.99.5
   Glycerol-3-phosphate + 2-Demethylmenaquinone 8 → Glycerone-phosphate + 2-Demethylmenaquinol 8  (cytosol_0)
   Genes: fig|287.6644.peg.1500 or fig|287.6644.peg.2122

(aminomethyl)phosphonate degradation
1. diphosphate phosphohydrolase (rxn00001_c0), EC 3.6.1.1
   H2O + PPi → 2 Phosphate + H+  (cytosol_0)
   Genes: fig|287.6644.peg.1002

L-idonate degradation
1. D-Gluconate:NAD+ 5-oxidoreductase (rxn01276_c0), EC 1.1.1.69
   NAD + GLCN ⇌ NADH + H+ + 5-Dehydrogluconate  (cytosol_0)
   Genes: fig|287.6644.peg.3383
2. D-Gluconate:NADP+ 5-oxidoreductase (rxn01278_c0), EC 1.1.1.69
   NADP + GLCN ⇌ NADPH + H+ + 5-Dehydrogluconate  (cytosol_0)
   Genes: fig|287.6644.peg.3383

Sphingolipid metabolism
1. ceramide:phosphatidylcholine cholinephosphotransferase (rxn14381_c0), EC 2.7.8.27
   Ceramide + Lecithin ⇌ Sphingomyelin + 1,2-Diacyl-sn-glycerol  (cytosol_0)
   Genes: fig|287.6644.peg.1536

kievitone detoxification
1. Kievitone-hydrate hydro-lyase (rxn02586_c0), EC 4.2.1.95
   Kievitone hydrate ⇌ H2O + Kievitone  (cytosol_0)
   Genes: fig|287.6644.peg.3943 or fig|287.6644.peg.4180

Fluorobenzoate degradation
1. 3-fluorocatechol:oxygen 1,2-oxidoreductase (rxn07902_c0), EC 1.13.11.1
   O2 + 3-Fluorocatechol ⇌ 2 H+ + 2-Fluoro-cis,cis-muconate  (cytosol_0)
   Genes: fig|287.6644.peg.3030
2. 4-fluorocatechol:oxygen 1,2-oxidoreductase (rxn07903_c0), EC 1.13.11.1
   O2 + 4-Fluorocatechol ⇌ 2 H+ + 3-Fluoro-cis,cis-muconate  (cytosol_0)
   Genes: fig|287.6644.peg.3030

anaerobic aromatic compound degradation (Thauera aromatica)
1. rxn03872 (rxn03872_c0), EC 3.1.2.-, 3.7.1.21
   H2O + 6-Oxo-2-hydroxycyclohexane-1-carboxyl-CoA ⇌ H+ + 3-Hydroxypimelyl-CoA  (cytosol_0)
   Genes: fig|287.6644.peg.1453

pyruvate fermentation to opines
1. N D 1 carboxyethyl beta alanine NAD oxidoreductase beta alanine forming (rxn00655_c0), EC 1.5.1.26
   H2O + NAD + beta-Alanopine ⇌ NADH + Pyruvate + H+ + beta-Alanine  (cytosol_0)
   Genes: fig|287.6644.peg.411

Carbon fixation pathways in prokaryotes
1. 3S citryl CoA oxaloacetate lyase acetyl CoA forming (rxn00259_c0), EC 4.1.3.34
   (3S)-Citryl-CoA ⇌ Acetyl-CoA + Oxaloacetate + H+  (cytosol_0)
   Genes: fig|287.6644.peg.2187
2. Succinate:(acceptor) oxidoreductase (rxn00288_c0), EC 1.3.99.1
   Fumarate + FADH2 → FAD + Succinate + H+  (cytosol_0)
   Genes: fig|287.6644.peg.4157 or fig|287.6644.peg.4156 or (unknown gene and fig|287.6644.peg.4155 and fig|287.6644.peg.4154)

Flavonoid biosynthesis
1. malonyl-CoA:4-coumaroyl-CoA malonyltransferase (cyclizing, reducing) (rxn07219_c0), EC 1.3.1.-, 2.3.1.170, 2.3.1.74
   NADPH + 4 H+ + 3 Malonyl-CoA + 4-Coumaroyl-CoA ⇌ H2O + NADP + 4 CoA + 3 CO2 + Isoliquiritigenin  (cytosol_0)
   Genes: fig|287.6644.peg.1494 or fig|287.6644.peg.251

Cyanoamino acid metabolism
1. (5-Glutamyl)-peptide:amino-acid 5-glutamyltransferase (rxn02791_c0), EC 2.3.2.2
   L-Glutamate + L-3-Cyanoalanine ⇌ H2O + gamma-Glutamyl-beta-cyanoalanine  (cytosol_0)
   Genes: fig|287.6644.peg.4409 or fig|287.6644.peg.422 or fig|287.6644.peg.180
2. (Z)-phenylacetaldehyde-oxime hydro-lyase (rxn07454_c0), EC 4.99.1.7
   (Z)-Phenylacetaldehyde oxime ⇌ H2O + Benzyl cyanide  (cytosol_0)
   Genes: fig|287.6644.peg.5848 or fig|287.6644.peg.6339

Monoterpenoid biosynthesis
1. limonene NADPH oxygen oxidoreductase 6 hydroxylating (rxn04135_c0), EC 1.14.13.80, 1.14.14.53
   NADPH + O2 + H+ + (+)-Limonene ⇌ H2O + NADP + (+)-trans-Carveol  (cytosol_0)
   Genes: fig|287.6644.peg.2249

fructan biosynthesis
1. sucrose sucrose 1 beta D fructosyltransferase (rxn00012_c0), EC 2.4.1.99
   2 Sucrose ⇌ D-Glucose + 1F-beta-D-Fructosylsucrose  (cytosol_0)
   Genes: fig|287.6644.peg.5253 or fig|287.6644.peg.5836

Steroid hormone biosynthesis
1. 3beta-Hydroxyandrost-5-en-17-one 3-sulfate sulfohydrolase (rxn02444_c0), EC 3.1.6.2
   H2O + Dehydroepiandrosterone sulfate ⇌ Sulfate + H+ + DHA  (cytosol_0)
   Genes: fig|287.6644.peg.31

glycerol degradation I
1. glycerol transport in/out via diffusion reversible (rxn05581_c0)
   Glycerol [cytosol_0] ⇌ Glycerol [extracellular_0]
   Genes: fig|287.6644.peg.1504

citrate lyase activation
1. ATP 3 dephospho CoA 5 triphosphoribosyltransferase (rxn09320_c0), EC 2.4.2.52, 2.7.8.25
   ATP + Dephospho-CoA ⇌ Adenine + 2'-(5''-triphosphoribosyl)-3'-dephospho-CoA  (cytosol_0)
   Genes: fig|287.6644.peg.5540

catechol degradation to beta-ketoadipate
1. 2,5-Dihydro-5-oxofuran-2-acetate lyase (decyclizing) (rxn02782_c0), EC 5.5.1.1
   Muconolactone ⇌ H+ + cis,cis-Muconate  (cytosol_0)
   Genes: fig|287.6644.peg.3028
2. 5 oxo 2 5 dihydrofuran 2 acetate delta3 delat2 isomerase (rxn02971_c0), EC 5.3.3.4
   Muconolactone ⇌ 3-oxoadipate-enol-lactone  (cytosol_0)
   Genes: fig|287.6644.peg.3029

superpathway of phospholipid biosynthesis I (bacteria)
1. acyl CoA sn glycerol 3 phosphate 1 O acyltransferase (rxn10204_c0), EC 2.3.1.15
   Glycerol-3-phosphate + strcoa → CoA + 1-octadecanoyl-sn-glycerol 3-phosphate  (cytosol_0)
   Genes: fig|287.6644.peg.1408

Clavulanic acid biosynthesis
1. rxn03762 (rxn03762_c0), EC 2.5.1.66
   L-Arginine + Glyceraldehyde3-phosphate ⇌ Phosphate + H+ + L-N2-(2-Carboxyethyl)arginine  (cytosol_0)
   Genes: fig|287.6644.peg.5328

acetyl-CoA fermentation to butanoate II
1. (S)-3-Hydroxybutanoyl-CoA:NADP+ oxidoreductase (rxn03861_c0), EC 1.1.1.157, 1.1.1.36
   NADP + 3-Hydroxybutanoyl-CoA ⇌ NADPH + 2 H+ + Acetoacetyl-CoA  (cytosol_0)
   Genes: fig|287.6644.peg.4110

Bisphenol degradation
1. 2,4'-dihydroxyacetophenone oxidoreductase (C-C-bond-cleaving) (rxn00968_c0), EC 1.13.11.41
   O2 + Resacetophenone ⇌ Formate + 2 H+ + 4-Hydroxybenzoate  (cytosol_0)
   Genes: fig|287.6644.peg.936

Arachidonic acid metabolism
1. Glutathione: 15-HPETE oxidoreductase (rxn04841_c0), EC 1.11.1.9
   2 GSH + 15(S)-HPETE ⇌ H2O + Oxidized glutathione + 15(S)-HETE  (cytosol_0)
   Genes: fig|287.6644.peg.4464 or fig|287.6644.peg.2334 or fig|287.6644.peg.4938
2. Glutathione: 5-HPETE oxidoreductase (rxn04840_c0), EC 1.11.1.9
   2 GSH + 5(S)-HPETE ⇌ H2O + Oxidized glutathione + 5-HETE  (cytosol_0)
   Genes: fig|287.6644.peg.2334 or fig|287.6644.peg.4464 or fig|287.6644.peg.4938

Ether lipid metabolism
1. rxn07261 (rxn07261_c0), EC 2.7.8.1
   CMP + 2 H+ + Plasmenylethanolamine ⇌ CDPethanolamine + 1-Alkenyl-2-acylglycerol  (cytosol_0)
   Genes: fig|287.6644.peg.5292
2. CDPethanolamine 1 alkyl 2 acylglycerol ethanolaminephosphotransferase (rxn07100_c0), EC 2.7.8.1
   CDPethanolamine + 1-Alkyl-2-acylglycerol ⇌ CMP + 2 H+ + 1-Alkyl-2-acylglycerophosphoethanolamine  (cytosol_0)
   Genes: fig|287.6644.peg.5292

Lipoic acid metabolism
1. ATP:lipoate adenylyltransferase (rxn07584_c0), EC 2.7.7.63
   ATP + Lipoate ⇌ PPi + Lipoyl-AMP  (cytosol_0)
   Genes: fig|287.6644.peg.5158

Indole alkaloid biosynthesis
1. S Adenosyl L methionine 16 methoxy 2 3 dihydro 3 hydroxytabersonine N methyltransferase (rxn02819_c0), EC 2.1.1.99
   S-Adenosyl-L-methionine + 16-Methoxy-2,3-dihydro-3-hydroxytabersonine ⇌ S-Adenosyl-homocysteine + H+ + Deacetoxyvindoline  (cytosol_0)
   Genes: fig|287.6644.peg.5638 or fig|287.6644.peg.4140

D-Arginine and D-ornithine metabolism
1. ornithine racemase (rxn00472_c0), EC 5.1.1.10, 5.1.1.12, 5.1.1.9
   Ornithine ⇌ D-Ornithine  (cytosol_0)
   Genes: fig|287.6644.peg.6190 or fig|287.6644.peg.2134 or fig|287.6644.peg.3997
2. arginine racemase (rxn00406_c0), EC 5.1.1.9
   L-Arginine ⇌ D-Arginine  (cytosol_0)
   Genes: fig|287.6644.peg.6190 or fig|287.6644.peg.2134 or fig|287.6644.peg.3997

superoxide radicals degradation
1. Superoxide:superoxide oxidoreductase (rxn00206_c0), EC 1.15.1.1
   2 H+ + 2 O2- → O2 + H2O2  (cytosol_0)
   Genes: fig|287.6644.peg.5243 or fig|287.6644.peg.5347

superpathway of chorismate metabolism
1. GTP 7,8-8,9-dihydrolase (rxn00299_c0), EC 3.5.4.16
   H2O + GTP → Formate + H+ + 7,8-Dihydroneopterin 3'-triphosphate  (cytosol_0)
   Genes: (fig|287.6644.peg.4062 or fig|287.6644.peg.1652) or fig|287.6644.peg.6587
2. 1,4-dihydroxy-2-naphthoate octaprenyltransferase (rxn08333_c0), EC 2.5.1.74
   Farnesylfarnesylgeraniol + 1-4-Dihydroxy-2-naphthoate → 2-Demethylmenaquinol 8 + CO2 + PPi  (cytosol_0)
   Genes: unknown gene

choline-O-sulfate degradation
1. Choline sulfate sulfohydrolase (rxn00756_c0), EC 3.1.6.6
   H2O + Choline sulfate → Sulfate + H+ + Choline  (cytosol_0)
   Genes: fig|287.6644.peg.31

TCA cycle VII (acetate-producers)
1. FAD dependent malate dehydrogenase (rxn08900_c0), EC 1.1.5.4, 1.1.99.16
   L-Malate + Ubiquinone-8 → Oxaloacetate + Ubiquinol-8  (cytosol_0)
   Genes: fig|287.6644.peg.1637 or fig|287.6644.peg.5534

Flavone and flavonol biosynthesis
1. S Adenosyl L methionine 5 7 4 trihydroxyflavone 4 O methyltransferase (rxn02548_c0), EC 2.1.1.75
   S-Adenosyl-L-methionine + Apigenin ⇌ S-Adenosyl-homocysteine + H+ + Acacetin  (cytosol_0)
   Genes: fig|287.6644.peg.6595 or fig|287.6644.peg.2364 or fig|287.6644.peg.6594

rubber biosynthesis
1. Farnesyl diphosphate Isopentenyl diphosphate farnesyl cistransferase (rxn03843_c0), EC 2.5.1.-
   Isopentenyldiphosphate + Farnesyldiphosphate → PPi + H+ + trans,trans,cis-Geranylgeranyl diphosphate  (cytosol_0)
   Genes: fig|287.6644.peg.1429

Lipid A-core biosynthesis (E. coli K-12)
1. heptosyltransferase I (LPS core synthesis) (rxn08710_c0), EC 2.4.-.-
   3 H+ + kdo2-lipid a + ADP-L-glycero-D-manno-heptose → ADP + heptosyl-kdo2-lipidA  (cytosol_0)
   Genes: unknown gene
2. heptosyltransferase II (LPS core synthesis) (rxn08711_c0), EC 2.-.-.-
   ADP-L-glycero-D-manno-heptose + heptosyl-kdo2-lipidA ⇌ ADP + heptosyl-heptosyl-kdo2-lipidA  (cytosol_0)
   Genes: fig|287.6644.peg.5935

sophoraflavanone G biosynthesis
1. dimethylallyl-diphosphate:leachianone-G 2''-dimethylallyltransferase (rxn14090_c0), EC 2.5.1.71
   DMAPP + Leachianone G ⇌ PPi + H+ + Sophoraflavanone G  (cytosol_0)
   Genes: fig|287.6644.peg.5863

formaldehyde oxidation II (glutathione-dependent)
1. S-(hydroxymethyl)glutathione:NADP+ oxidoreductase (rxn04938_c0), EC 1.1.1.284
   NADP + S-(Hydroxymethyl)glutathione ⇌ NADPH + H+ + S-Formylglutathione  (cytosol_0)
   Genes: fig|287.6644.peg.1452

superpathway of phospholipid biosynthesis II (plants)
1. CTP:N-methylethanolamine-phosphate cytidylyltransferase (rxn02421_c0), EC 2.7.7.57
   CTP + N-Methylethanolamine phosphate ⇌ PPi + CDP-N-methylethanolamine  (cytosol_0)
   Genes: fig|287.6644.peg.1448

ATP biosynthesis
1. F1 ATPase (rxn10042_c0), EC 3.6.3.14, 7.1.2.2
   ADP [cytosol_0] + Phosphate [cytosol_0] + 4 H+ [extracellular_0] ⇌ H2O [cytosol_0] + ATP [cytosol_0] + 3 H+ [cytosol_0]
   Genes: fig|287.6644.peg.6604 and unknown genes and fig|287.6644.peg.6605 and fig|287.6644.peg.6606 and fig|287.6644.peg.6610 and fig|287.6644.peg.6602 and fig|287.6644.peg.6603 and unknown gene

Stilbenoid, diarylheptanoid and gingerol biosynthesis
1. Malonyl-CoA:cinnamoyl-CoA malonyltransferase (cyclizing) (rxn01814_c0), EC 2.3.1.146
   3 H+ + 3 Malonyl-CoA + Cinnamoyl-CoA ⇌ 4 CoA + 4 CO2 + Pinosylvin  (cytosol_0)
   Genes: fig|287.6644.peg.5530

Isoflavonoid biosynthesis
1. 2'-hydroxy-2,3-dihydrodaidzein:NADP+ 2-oxidoreductase (rxn02784_c0), EC 1.3.1.51
   NADP + 2'-Hydroxydihydrodaidzein ⇌ NADPH + H+ + 2'-Hydroxydaidzein  (cytosol_0)
   Genes: fig|287.6644.peg.2246

adenosylcobalamin biosynthesis II (aerobic)
1. S-adenosyl-L-methionine:uroporphyrinogen-III C-methyltransferase (rxn05005_c0), EC 2.1.1.107
   S-Adenosyl-L-methionine + UroporphyrinogenIII ⇌ S-Adenosyl-homocysteine + H+ + Precorrin 1  (cytosol_0)
   Genes: fig|287.6644.peg.3953 or fig|287.6644.peg.2733 or fig|287.6644.peg.581
2. S-adenosyl-L-methionine:precorrin-1 C-methyltransferase (rxn05006_c0), EC 2.1.1.107
   S-Adenosyl-L-methionine + Precorrin 1 ⇌ S-Adenosyl-homocysteine + Precorrin 2  (cytosol_0)
   Genes: fig|287.6644.peg.3953 or fig|287.6644.peg.581 or fig|287.6644.peg.2733

D-Alanine metabolism
1. alanine racemase (rxn00283_c0), EC 5.1.1.1
   L-Alanine ⇌ D-Alanine  (cytosol_0)
   Genes: fig|287.6644.peg.5848 or fig|287.6644.peg.6339
2. D-AlanineD-Alanine ligase (ADP-forming) (rxn00851_c0), EC 6.3.2.4
   2 D-Alanine + ATP → H+ + ADP + Phosphate + Ala-Ala  (cytosol_0)
   Genes: unknown gene

L-carnitine degradation II
1. Carnitine:NAD+ 3-oxidoreductase (rxn01725_c0), EC 1.1.1.108
   NAD + Carnitine ⇌ NADH + H+ + 3-Dehydrocarnitine  (cytosol_0)
   Genes: fig|287.6644.peg.6427

Toluene degradation
1. 4-Methylcatechol:oxygen 1,2-oxidoreductase(decyclizing) (rxn03611_c0), EC 1.13.11.1
   O2 + 4-Methylcatechol ⇌ 2 H+ + 3-Methyl-cis,cis-muconate  (cytosol_0)
   Genes: fig|287.6644.peg.3030
2. (3S)-3-Hydroxyacyl-CoA:NAD+ oxidoreductase (rxn03860_c0), EC 1.1.1.35
   NAD + (Hydroxymethylphenyl)succinyl-CoA ⇌ NADH + H+ + Benzoylsuccinyl-CoA  (cytosol_0)
   Genes: fig|287.6644.peg.4110 or fig|287.6644.peg.2134 or fig|287.6644.peg.3997 or fig|287.6644.peg.2979 or fig|287.6644.peg.6190

superpathway of methylglyoxal degradation
1. D-lactate dehydrogenase (rxn08783_c0), EC 1.1.-.-, 1.1.2.4, 1.1.5.-
   D-Lactate + Ubiquinone-8 → Pyruvate + Ubiquinol-8  (cytosol_0)
   Genes: fig|287.6644.peg.2371 or fig|287.6644.peg.4844

aerobic respiration I (cytochrome c)
1. dihydronicotinamide adenine dinucleotide coenzyme Q reductase (rxn08975_c0), EC 1.6.5.2, 1.6.5.3, 1.6.5.9
   NADH + H+ + Ubiquinone-8 → NAD + Ubiquinol-8  (cytosol_0)
   Genes: fig|287.6644.peg.5420 or fig|287.6644.peg.2649
2. fumarate reductase complex ie FRD involved in anaerobic respiration repressed in aerobic respiration (rxn09272_c0), EC 1.3.5.1, 1.3.99.1
   Succinate + Ubiquinone-8 ⇌ Fumarate + Ubiquinol-8  (cytosol_0)
   Genes: fig|287.6644.peg.4155 or (fig|287.6644.peg.4156 and unknown genes and fig|287.6644.peg.4157) or (fig|287.6644.peg.4155 and fig|287.6644.peg.4154)

acetoin degradation
1. acetyl CoA acetoin O acetyltransferase (rxn09953_c0), EC 2.3.1.190
   NAD + CoA + ACTN ⇌ NADH + Acetyl-CoA + H+ + Acetaldehyde  (cytosol_0)
   Genes: fig|287.6644.peg.877 and unknown gene and fig|287.6644.peg.878 and fig|287.6644.peg.876

L-carnitine degradation I
1. Carnityl-CoA dehydratse (rxn08258_c0), EC 4.2.1.-, 4.2.1.149
   Carnitinyl-CoA ⇌ H2O + crotonobetainyl-CoA  (cytosol_0)
   Genes: fig|287.6644.peg.5900

Selenocompound metabolism
1. ATP:selenide, water phosphotransferase (rxn02569_c0), EC 2.7.9.3
   H2O + ATP + Selenide ⇌ Phosphate + AMP + 2 H+ + Selenophosphate  (cytosol_0)
   Genes: fig|287.6644.peg.4096

Metabolism of xenobiotics by cytochrome P450
1. Trichloroethanol:NAD+ oxidoreductase (rxn04908_c0), EC 1.1.1.1
   NADH + H+ + Chloral hydrate ⇌ H2O + NAD + Trichloroethanol  (cytosol_0)
   Genes: fig|287.6644.peg.3492 or fig|287.6644.peg.6468 or fig|287.6644.peg.6188 or fig|287.6644.peg.3629 or fig|287.6644.peg.4609 or fig|287.6644.peg.3279

Glycosphingolipid biosynthesis - ganglio series
1. CMP N acetylneuraminate alpha N acetylneuraminyl 2 3 beta D galactoside alpha 2 8 N acetylneuraminyltransferase (rxn06735_c0), EC 2.4.99.8
   CMP-N-acetylneuraminate + GM3 ⇌ CMP + H+ + GD3  (cytosol_0)
   Genes: fig|287.6644.peg.990

pyruvate fermentation to hexanol (engineered)
1. trans 2 hexenoyl CoA reductase NAD (rxn10010_c0), EC 1.3.1.44
   NADH + H+ + (2E)-Hexenoyl-CoA → NAD + Hexanoyl-CoA  (cytosol_0)
   Genes: fig|287.6644.peg.2981 or fig|287.6644.peg.3221

long-chain fatty acid activation
1. acyl coenzyme A ligase (rxn09449_c0), EC 6.2.1.3
   ATP + CoA + ocdca → PPi + AMP + H+ + strcoa  (cytosol_0)
   Genes: fig|287.6644.peg.1186 or fig|287.6644.peg.4121 or fig|287.6644.peg.1798 or fig|287.6644.peg.2762 or fig|287.6644.peg.1797
2. acyl coenzyme A ligase (rxn05736_c0), EC 6.2.1.3
   ATP + CoA + Myristic acid → PPi + AMP + H+ + Myristoyl-CoA  (cytosol_0)
   Genes: fig|287.6644.peg.1186 or fig|287.6644.peg.4121 or fig|287.6644.peg.1798 or fig|287.6644.peg.2762 or fig|287.6644.peg.1797

L-lysine biosynthesis V
1. rxn04658 (rxn04658_c0), EC 1.2.1.-
   NADPH + H+ + N2-Acetyl-L-aminoadipyl-delta-phosphate → NADP + Phosphate + N2-Acetyl-L-aminoadipate semialdehyde  (cytosol_0)
   Genes: fig|287.6644.peg.1980

L-valine degradation I
1. isobutyryl CoA dehydrogenase (rxn01924_c0), EC 1.3.8.-
   FADH2 + Methacrylyl-CoA → FAD + H+ + Isobutyryl-CoA  (cytosol_0)
   Genes: fig|287.6644.peg.5033

Sesquiterpenoid and triterpenoid biosynthesis
1. 2E 6E farnesyl diphosphate lyase 3E 6E alpha farnesene forming (rxn14294_c0), EC 4.2.3.46
   Farnesyldiphosphate ⇌ PPi + H+ + alpha-Farnesene  (cytosol_0)
   Genes: fig|287.6644.peg.4055

Atrazine degradation
1. biuret amidohydrolase (rxn03849_c0), EC 3.5.1.84
   H2O + Biuret ⇌ NH3 + Allophanate  (cytosol_0)
   Genes: fig|287.6644.peg.4635 or fig|287.6644.peg.19

superpathway of cytosolic glycolysis (plants), pyruvate dehydrogenase and TCA cycle
1. 2 Oxoglutarate dehydrogenase complex (rxn08094_c0), EC 1.2.1.M9, 1.2.4.2, 1.8.1.4
   NAD + CoA + 2-Oxoglutarate ⇌ NADH + CO2 + Succinyl-CoA  (cytosol_0)
   Genes: fig|287.6644.peg.4153 or fig|287.6644.peg.4151 or fig|287.6644.peg.4152 or fig|287.6644.peg.6334

Drug metabolism - other enzymes
1. 5 fluorouridine monophosphate diphosphate phospho alpha D ribosyl transferase (rxn11759_c0), EC 2.4.2.10
   PRPP + 5-FU ⇌ PPi + 5-Fluorouridine monophosphate  (cytosol_0)
   Genes: fig|287.6644.peg.1989
2. 5'-deoxy-5-fluorocytidine aminohydrolase (rxn11749_c0), EC 3.5.4.5
   H2O + H+ + 5'-Deoxy-5-fluorocytidine ⇌ NH3 + Doxifluridine  (cytosol_0)
   Genes: fig|287.6644.peg.3933

Styrene degradation
1. AMID5 (rxn03839_c0), EC 3.5.1.4
   H2O + Acrylamide → NH3 + Acrylate  (cytosol_0)
   Genes: fig|287.6644.peg.1484 or fig|287.6644.peg.1725 or fig|287.6644.peg.1255

Polyketide sugar unit biosynthesis
1. dTDP-4-amino-4,6-dideoxy-D-glucose ammonia-lyase(dTDP-3-oxo-4,6-dideoxy-D-glucose-forming) (rxn14293_c0), EC 4.3.1.-
   dTDP-4-amino-4,6-dideoxy-D-glucose ⇌ NH3 + dTDP-3-oxo-4,6-dideoxy-D-glucose  (cytosol_0)
   Genes: fig|287.6644.peg.5825 or fig|287.6644.peg.1183

L-cysteine degradation III
1. 3-mercaptopyruvate:cyanide sulfurtransferase (rxn02230_c0), EC 2.8.1.2
   HCN + Mercaptopyruvate ⇌ Pyruvate + H+ + Thiocyanate  (cytosol_0)
   Genes: fig|287.6644.peg.569

pentose phosphate pathway (oxidative branch) I
1. D glucose 6 phosphate NADP 1 oxidoreductase (rxn00604_c0), EC 1.1.1.363, 1.1.1.49
   NADP + D-glucose-6-phosphate ⇌ NADPH + H+ + 6-phospho-D-glucono-1-5-lactone  (cytosol_0)
   Genes: fig|287.6644.peg.1920 or fig|287.6644.peg.6482

beta-alanine biosynthesis II
1. Propanoate:CoA ligase (AMP-forming) (rxn00674_c0), EC 6.2.1.1, 6.2.1.17
   ATP + CoA + Propionate ⇌ PPi + AMP + H+ + Propionyl-CoA  (cytosol_0)
   Genes: fig|287.6644.peg.1520

2'-deoxymugineic acid phytosiderophore biosynthesis
1. S adenosyl L methionine S adenosyl L methionine 3 amino 3 carboxypropyltransferase (rxn00055_c0), EC 2.5.1.43
   3 S-Adenosyl-L-methionine ⇌ 4 H+ + 3 5-Methylthioadenosine + Nicotianamine  (cytosol_0)
   Genes: fig|287.6644.peg.3511 or fig|287.6644.peg.2630

superpathway of (Kdo)2-lipid A biosynthesis
1. D arabinose 5 phosphate aldose ketose isomerase (rxn01117_c0), EC 5.3.1.13
   D-Ribulose5-phosphate → D-Arabinose5-phosphate  (cytosol_0)
   Genes: unknown gene

superpathway of branched chain amino acid biosynthesis
1. ketol-acid reductoisomerase (2-Acetolactate) (rxn08764_c0), EC 1.1.1.86
   NADPH + 2-Aceto-2-hydroxybutanoate + H+ → NADP + 2,3-Dihydroxy-3-methylvalerate  (cytosol_0)
   Genes: unknown gene